2702.476 (emmamglass/bacterialvaginosis_interactions), a genome-scale metabolic model of Gardnerella vaginalis: subsystems with one or two reactions
The model file names no subsystems; reactions are grouped by the subsystem or pathway that their identifiers have in BiGG, VMH, KEGG or MetaCyc, so a group may be only a fragment of its pathway.
Gene identifiers with a prefix, such as now:GBF35_11770, appear to be sequence matches in KEGG and can belong to other species.

Cyanoamino acid metabolism
1. (R)-Prunasin beta-D-glucohydrolase (rxn15343_c), EC 3.2.1.118
   H2O + (R)-Prunasin <-> Mandelonitrile + ALPHA-D-GLUCOSE  (cytosol)
   Genes: now:GBF35_11770
2. amygdalin beta-glucosidase (rxn15387_c), EC 3.2.1.117
   (R)-Prunasin + ALPHA-D-GLUCOSE <-> (R)-Amygdalin + H2O  (cytosol)
   Genes: now:GBF35_11770

Phenylpropanoid biosynthesis
1. Beta-D-Glucosyl-2-Coumarinate Glucohydrolase (rxn33569_c), EC 3.2.1.21
   beta-D-Glucosyl-2-coumarinate + H2O <-> beta-D-Glucose + 2-Coumarinate  (cytosol)
   Genes: now:GBF35_11770

Butirosin and neomycin biosynthesis
1. FMN reductase (rxn13939_c), EC 1.5.1.-, 1.5.1.29, 1.5.1.38
   FMN + NADPH + H+ <-> FMNH2 + NADP  (cytosol)
   Genes: gvg:HMPREF0421_20229

Citrate cycle (TCA cycle)
1. Complex_II (rxn30643_c), EC 1.3.5.1
   Succinate + Q <-> QH2 + Fumarate  (cytosol)
   Genes: gvh:HMPREF9231_0611 or gvg:HMPREF0421_20564
2. Fumarate Hydratase (rxn33856_c), EC 4.2.1.2
   L-Malate <-> H2O + Fumarate  (cytosol)
   Genes: ccv:CCV52592_0433

Ascorbate and aldarate metabolism
1. rxn07486 (rxn07486_c), EC 2.7.1.69
   L-Ascorbate + Protein N-pros-phosphohistidine <-> L-Ascorbate 6-phosphate + Protein histidine  (cytosol)
   Genes: gvh:HMPREF9231_0676

D-Alanine metabolism
1. ALAR (rxn38030_c), EC 5.1.1.1
   L-Alanine <-> D-Alanine  (cytosol)
   Genes: gvg:HMPREF0421_20911 or rrs:RoseRS_2559
2. ALAALAr (rxn38070_c), EC 6.3.2.4
   ATP + 2 D-Alanine -> ADP + Phosphate + H+ + Ala-Ala  (cytosol)
   Genes: gvg:HMPREF0421_20313

Chloroalkane and chloroalkene degradation
1. Reduced Ferredoxin:Acetylene Oxidoreductase (Atp-Hydrolysing) (rxn06926_c), EC 1.18.6.1
   Ethyne + H2O + ATP + H+ + Reducedferredoxin <-> Ethylene + ADP + Phosphate + Oxidizedferredoxin  (cytosol)
   Genes: mmob:F6R98_04795 or cyp:PCC8801_1785
2. cis-3-Chloro-2-propene-1-ol:NAD+ oxidoreductase (rxn14089_c), EC 1.1.1.1
   cis-3-Chloro-2-propene-1-ol + NAD <-> cis-3-Chloroallyl aldehyde + NADH + H+  (cytosol)
   Genes: gvg:HMPREF0421_20841 or gvh:HMPREF9231_0240

Styrene degradation
1. Acrylamidase (rxn38278_c), EC 3.5.1.4
   Acrylamide + H2O -> Acrylate + NH3  (cytosol)
   Genes: vei:Veis_0353 or lagg:B0E33_10030

Tryptophan metabolism
1. Indole Acetamide Hydrolase (rxn38702_c), EC 3.5.1.4
   Indole-3-acetamide + H2O -> Indoleacetate + NH3  (cytosol)
   Genes: vei:Veis_0353 or lagg:B0E33_10030
2. Acetyl-CoA:aralkylamine N-acetyltransferase (rxn02084_c), EC 2.3.1.87
   Serotonin + Acetyl-CoA -> N-Acetylserotonin + CoA + H+  (cytosol)
   Genes: sff:FOB90_08355

Biotin metabolism
1. Biotin:CoA ligase (AMP-forming) (rxn00792_c), EC 6.2.1.11, 6.3.4.10, 6.3.4.11
   BIOT + ATP -> Biotinyl-5-AMP + PPi  (cytosol)
   Genes: gvh:HMPREF9231_1192 or dga:DEGR_01000
2. Biotinyl-5'-AMP:apo-[carboxylase] ligase (AMP-forming) (rxn06864_c), EC 6.3.4.10, 6.3.4.11, 6.3.4.15
   Apo-[carboxylase] + Biotinyl-5-AMP <-> AMP + 2 H+ + Holo-[carboxylase]  (cytosol)
   Genes: gvh:HMPREF9231_1192 or dga:DEGR_01000

Steroid hormone biosynthesis
1. Estrone 3-sulfate sulfohydrolase (rxn02798_c), EC 3.1.6.1, 3.1.6.2
   Estrone 3-sulfate + H2O -> Estrone + Sulfate + H+  (cytosol)
   Genes: vir:X953_15095

Aminoacyl-tRNA biosynthesis
1. Glu-Trna(Gln):L-Glutamine Amido-Ligase(Adp-Forming) (rxn10534_c), EC 6.3.5.7
   Glu-tRNA(Gln) + H2O + ATP + L-Glutamine <-> Gln-tRNA(Gln) + ADP + Phosphate + L-Glutamate + H+  (cytosol)
   Genes: gvg:HMPREF0421_20065 or gvg:HMPREF0421_20064 or gvg:HMPREF0421_20063
2. Asp-tRNA(Asn):L-glutamine amido-ligase (ADP-forming) (rxn11595_c), EC 6.3.5.6
   Asn-tRNA(Asn) + ADP + Phosphate + L-Glutamate + 2 H+ <-> Asp-tRNA(Asn) + H2O + ATP + L-Glutamine  (cytosol)
   Genes: gvg:HMPREF0421_20065 or gvg:HMPREF0421_20064 or gvg:HMPREF0421_20063

Sulfur metabolism
1. alkanesulfonate, reduced-FMN:oxygen oxidoreductase (rxn07204_c), EC 1.14.14.5
   Alkanesulfonate + O2 + FMNH2 <-> Sulfite + RCHO + H2O + FMN  (cytosol)
   Genes: pam:PANA_1376

N-Glycan biosynthesis
1. GDPmannose:dolichyl-phosphate O-beta-D-mannosyltransferase (rxn05918_c), EC 2.4.1.83
   GDP-mannose + Dolichyl phosphate + H+ <-> Dolichyl phosphate D-mannose + GDP  (cytosol)
   Genes: dti:Desti_4859

Limonene and pinene degradation
1. 4-isopropenyl-7-methyloxepan-2-one lactonohydrolase (rxn14136_c), EC 3.1.1.83
   (4S,7R)-4-Isopropenyl-7-methyl-2-oxo-oxepanone + H2O -> (3S)-6-Hydroxy-3-isopropenyl-heptanoate + H+  (cytosol)
   Genes: lmoi:VV02_08280

Caprolactam degradation
1. epsilon-Caprolactone lactonohydrolase (rxn02663_c), EC 3.1.1.-, 3.1.1.17
   2-Oxepanone + H2O -> 6-Hydroxyhexanoate + H+  (cytosol)
   Genes: lmoi:VV02_08280

Glutathione metabolism
1. Cytosol Aminopeptidase (rxn31689_c), EC 3.4.11.1, 3.4.11.2, 3.4.11.23
   R-S-Cysteinylglycine + H2O <-> Glycine + R-S-Alanine  (cytosol)
   Genes: gvg:HMPREF0421_21190
2. L-cysteinylglycine dipeptidase (rxn32991_c), EC 3.4.11.1, 3.4.11.2, 3.4.11.23
   Cys-Gly + H2O <-> L-Cysteine + Glycine  (cytosol)
   Genes: gvg:HMPREF0421_21190

enterobacterial common antigen biosynthesis
1. Udp-N-Acetyl-D-Glucosamine:Undecaprenyl-Phosphate N-Acetyl-D-Glucosamine Phosphotransferase (rxn08040_c), EC 2.7.8.33
   UDP-N-acetylglucosamine + Undecaprenylphosphate <-> Undecaprenyl diphospho N-acetyl-glucosamine + UMP  (cytosol)
   Genes: gvg:HMPREF0421_20944

Chlorocyclohexane and chlorobenzene degradation
1. Chloroacetic acid halidohydrolase (rxn03599_c), EC 3.8.1.2, 3.8.1.3
   Chloroacetic acid + H2O <-> Cl- + H+ + Glycolate  (cytosol)
   Genes: gvg:HMPREF0421_20683

Naphthalene degradation
1. Alcohol:Nad+ Oxidoreductase (rxn31891_c), EC 1.1.1.1
   (2-Naphthyl)methanol + NAD <-> 2-Naphthaldehyde + NADH + H+  (cytosol)
   Genes: gvg:HMPREF0421_20841 or gvh:HMPREF9231_0240
2. 1-Hydroxymethylnaphthalene:Nad+ Oxidoreductase (rxn04726_c), EC 1.1.1.1
   1-Naphthalenemethanol + NAD <-> 1-Naphthaldehyde + NADH + H+  (cytosol)
   Genes: gvg:HMPREF0421_20841 or gvh:HMPREF9231_0240

Fatty Acid Degradation
1. primary_alcohol:NAD+ oxidoreductase (rxn05871_c), EC 1.1.1.1, 1.1.1.71
   1-Alcohol + NAD <-> NADH + H+ + RCHO  (cytosol)
   Genes: gvg:HMPREF0421_20841 or gvh:HMPREF9231_0240
2. Acetyl-Coa C-Acyltransferase, Putative / 3-Ketoacyl-Coa Thiolase, Putative (rxn31210_c), EC 2.3.1.9
   2 Acetyl-CoA <-> Acetoacetyl-CoA + CoA  (cytosol)
   Genes: gvh:HMPREF9231_0432

Retinol metabolism
1. Retinol Dehydrogenase (rxn32074_c), EC 1.1.1.1, 1.1.1.105
   Retinol + NAD <-> Retinal + NADH + H+  (cytosol)
   Genes: gvg:HMPREF0421_20841

Pentose and glucuronate interconversions
1. 2-Dehydro-3-Deoxy-D-Pentonate Glycolaldehyde-Lyase (Pyruvate-Forming) (rxn01306_c), EC 4.1.2.28
   2-Dehydro-3-deoxy-D-xylonate <-> Pyruvate + Glycolaldehyde  (cytosol)
   Genes: gvh:HMPREF9231_0874 or est:DN752_12410
2. GALU (rxn38117_c), EC 2.7.7.9
   UTP + Glucose-1-phosphate <-> PPi + UDP-glucose  (cytosol)
   Genes: gvh:HMPREF9231_0746

Methane metabolism
1. carbon-monoxide,water:ferredoxin oxidoreductase (rxn33380_c), EC 1.2.7.4
   CO2 + 3 H+ + Reducedferredoxin <-> CO + H2O + Oxidizedferredoxin  (cytosol)
   Genes: cthm:CFE_0172
2. Fructose-Bisphosphate Aldolase, Putative (rxn31335_c), EC 4.1.2.13
   Glycerone-phosphate + Glyceraldehyde3-phosphate <-> D-fructose-1,6-bisphosphate  (cytosol)
   Genes: gvg:HMPREF0421_20056

cyanate degradation
1. Carbonic acid hydro-lyase (rxn37640_c), EC 4.2.1.1
   H+ + H2CO3 <-> H2O + CO2  (cytosol)
   Genes: gvh:HMPREF9231_0030

Glycosphingolipid biosynthesis - ganglio series
1. N-Acetyl-D-galactosaminyl-(N-acetylneuraminyl)-D-galactosyl-D- glucosylceramide N-acetylhexosaminohydrolase (rxn15478_c), EC 3.2.1.52
   GM2 + H2O <-> N-Acetyl-beta-D-galactosamine + GM3  (cytosol)
   Genes: gdj:Gdia_1396 or acel:acsn021_26320

Inositol phosphate metabolism
1. 1D-myo-Inositol 1-phosphate phosphohydrolase (rxn30897_c), EC 3.1.3.25
   Inositol 1-phosphate + H2O -> L-Inositol + Phosphate  (cytosol)
   Genes: gvg:HMPREF0421_20796
2. 1D-myo-Inositol 4-phosphate phosphohydrolase (rxn28169_c), EC 3.1.3.25
   Inositol 4-phosphate + H2O -> Phosphate + L-Inositol  (cytosol)
   Genes: gvg:HMPREF0421_20796

Fatty acid elongation
1. Acetyl-Coa C-Acyltransferase, Putative / 3-Ketoacyl-Coa Thiolase, Putative (rxn19980_c), EC 2.3.1.16, 2.3.1.9
   Butyryl-CoA + Acetyl-CoA <-> 3-Oxohexanoyl-CoA + CoA  (cytosol)
   Genes: gvh:HMPREF9231_0432

Histidine metabolism
1. 5-Amino-2-oxopentanoate:2-oxoglutarate aminotransferase (rxn38148_c), EC 2.6.1.9
   imidazole acetol-phosphate + L-Glutamate <-> L-histidinol-phosphate + 2-Oxoglutarate  (cytosol)
   Genes: gvh:HMPREF9231_0222

Synthesis and degradation of ketone bodies
1. Hydroxymethylglutaryl Coa Synthase, Mitochondrial (rxn30395_c), EC 2.3.3.10, 4.1.3.5
   H2O + Acetyl-CoA + Acetoacetyl-CoA -> CoA + H+ + HMG-CoA  (cytosol)
   Genes: gvh:HMPREF9231_0430

molybdenum cofactor biosynthesis
1. Adenylyl-Molybdopterin:Molybdate Molybdate Transferase (Amp-Forming) (rxn16583_c), EC 2.10.1.1
   Molybdate + 5'-O-{[({[(5aR,8R,9aR)-2-amino-4-oxo-6-sulfanyl-7-sulfido-3,5,5a,8,9a,10-hexahydro-4H-pyrano[3,2-g]pteridin-8-yl]methoxy}phosphinato)oxy]phosphinato}adenosine + H+ <-> Mo-molybdopterin + H2O + AMP  (cytosol)
   Genes: iva:Isova_2221 or aai:AARI_04680

superpathway of seleno-compound metabolism
1. O3-Acetyl-L-serine acetate-lyase (adding hydrogen sulfide) (rxn35480_c), EC 2.5.1.47
   O-Acetyl-L-serine + Selenide <-> Selenocysteine + Acetate  (cytosol)
   Genes: gva:HMPREF0424_0549 or pfla:Pflav_073950

base-degraded thiamine salvage
1. 4-amino-5-aminomethyl-2-methylpyrimidine aminohydrolase (rxn16839_c), EC 3.5.99.2
   NH3 + Toxopyrimidine -> (4-amino-2-methylpyrimidin-5-yl)methanaminium + H2O + H+  (cytosol)
   Genes: gvh:HMPREF9231_0569

Biosynthesis of ansamycins
1. 1-deoxy-1-imino-D-erythrose 4-phosphate synthase (rxn38499_c), EC 2.2.1.1
   Aminofructose 6-phosphate + ribose-5-phosphate <-> Iminoerythrose 4-phosphate + Sedoheptulose7-phosphate  (cytosol)
   Genes: apv:Apar_0129

lactose degradation II
1. 3-Ketolactose Hydrolase (rxn38162_c), EC 3.2.1.23
   3-Ketolactose + H2O <-> 3-Keto-beta-D-galactose + beta-D-Glucose  (cytosol)
   Genes: lrs:PX52LOC_03356

S-methyl-5'-thioadenosine degradation III
1. S-Methyl-5'-Thioadenosine Amidohydrolase (rxn16503_c), EC 3.5.4.31
   H2O + H+ + 5-Methylthioadenosine <-> 5'-Deoxy-5'-methylthioinosine + NH3  (cytosol)
   Genes: tgg:A3K92_09005

poly(ribitol phosphate) wall teichoic acid biosynthesis I (B. subtilis)
1. Udp-N-Acetyl-D-Mannosamine:N-Acetyl-Beta-D-Glucosaminyldiphosphoundecaprenol Beta-1,4-N-Acetylmannosaminyltransferase (rxn03852_c), EC 2.4.1.187
   UDP-N-acetyl-D-mannosamine + Undecaprenyl diphospho N-acetyl-glucosamine <-> N-Acetyl-beta-D-mannosaminyl-1,4-N-acetyl-D- glucosaminyldiphosphoundecaprenol + UDP  (cytosol)

assimilatory sulfate reduction II
1. SULFITE-REDUCTASE-FERREDOXIN-RXN (rxn27266_c), EC 1.8.7.1
   6 Oxidized-ferredoxins + 3 H2O + H2S <-> 6 Reduced-ferredoxins + 6 H+ + Sulfite  (cytosol)

cellulose degradation I (cellulosome)
1. rxn46555_c
   Cellotetraose + 3 H2O <-> 4 D-Glucose  (cytosol)

pyoverdine I biosynthesis
1. rxn42091_c
   L-Lysine + L-2,4-Diaminobutyrate + 2 N5-formyl-N5-hydroxy-L-ornithine + 11 ATP + L-Glutamate + L-Arginine + 2 L-Serine + L-Tyrosine + 2 L-Threonine <-> ferribactin + H2O + 11 PPi + 11 AMP + 22 H+  (cytosol)
2. RXN-11126 (rxn21417_c)
   2 N5-formyl-N5-hydroxy-L-ornithine + L-Glutamate + L-Lysine + L-Arginine + 2 L-Serine + L-Tyrosine + 2 L-Threonine + L-2,4-Diaminobutyrate <-> ferribactin + 12 H2O  (cytosol)

Carotenoid biosynthesis
1. 4,4'-Diapophytoene:Fad Oxidoreductase (rxn39847_c), EC 1.3.8.o
   3 FADH2 + 4,4'-Diaponeurosporene -> Dehydrosqualene + 3 FAD  (cytosol)
2. 4,4'-Diapophytoene:Fad Oxidoreductase (rxn07468_c), EC 1.3.8.2
   Dehydrosqualene -> 4,4'-Diaponeurosporene + 6 H+  (cytosol)

superpathway of phospholipid biosynthesis I (bacteria)
1. Rxnqt-4383.M (rxn28238_c), EC 2.3.1.15
   Glycerol-3-phosphate + strcoa <-> CoA + 1-octadecanoyl-sn-glycerol 3-phosphate  (cytosol)

hypotaurine degradation
1. rxn42436_c, EC 2.6.1.77
   Hypotaurine + Pyruvate <-> 2-sulfinoacetaldehyde + L-Alanine  (cytosol)
2. rxn44232_c
   H2O + 2-sulfinoacetaldehyde <-> Acetaldehyde + Sulfite  (cytosol)

superpathway of ergosterol biosynthesis I
1. squalene synthase (rxn23431_c), EC 2.5.1.21
   NADH-P-OR-NOP + 2 Farnesyldiphosphate <-> Supraene + NAD(P)+ + 2 PPi + H+  (cytosol)

fructoselysine and psicoselysine degradation
1. rxn11510 (rxn11510_c), EC 2.7.1.-, 2.7.1.218
   fructoselysine + ATP <-> Fructoselysine 6-phosphate + ADP + H+  (cytosol)

indole-3-acetate degradation
1. Anthranilate Hydroxylase (rxn17066_c), EC 1.14.12.1
   O2 + 3 H+ + Anthranilate + NADH-P-OR-NOP <-> CO2 + NH3 + Catechol + NAD(P)+  (cytosol)

adenine salvage
1. Adenine Deaminase (rxn29986_c), EC 3.5.4.2
   H2O + H+ + Adenine <-> NH3 + HYXN  (cytosol)

archaetidylserine and archaetidylethanolamine biosynthesis
1. rxn45744_c
   (2S)-2,3-bis{[(3R,7R,11R)-3,7,11,15-tetramethylhexadecyl]oxy}propyl phosphate + 16 Oxidized-ferredoxins <-> 2,3-Bis-O-(geranylgeranyl)glycerol 1-phosphate + 16 H+ + 16 Reduced-ferredoxins  (cytosol)
2. rxn46348_c, EC 1.3.1.101
   8 NAD(P)+ + (2S)-2,3-bis{[(3R,7R,11R)-3,7,11,15-tetramethylhexadecyl]oxy}propyl phosphate <-> 8 H+ + 2,3-Bis-O-(geranylgeranyl)glycerol 1-phosphate + 8 NADH-P-OR-NOP  (cytosol)

L-methionine biosynthesis IV (archaea)
1. rxn41427_c, EC 2.8.1.m
   3 H+ + H2S + L-Aspartate4-semialdehyde + 2 Reduced-ferredoxins <-> H2O + Homocysteine + 2 Oxidized-ferredoxins  (cytosol)

iron reduction and absorption
1. RXN-9458.ce (rxn25583_c)
   2 Fe2+ [extracellular] <-> 2 Fe2+ [cytosol]

1,3-propanediol biosynthesis (engineered)
1. D-glucose transport in via proton symport (rxn05573_c)
   D-Glucose [extracellular] + H+ [extracellular] <-> D-Glucose [cytosol] + H+ [cytosol]

hydrogen production I
1. bifurcating [FeFe] hydrogenase (rxn22535_c), EC 1.12.1.4
   NAD + 2 H2 + 2 Oxidized-ferredoxins <-> NADH + 3 H+ + 2 Reduced-ferredoxins  (cytosol)